TCA cycle in an organism or community that the file does not name
Subsystem of universe_bacteria (cdanielmachado/carveme), a genome-scale metabolic model of an organism or community that the file does not name. It holds 7 reactions.
The model file names no subsystems; reactions are grouped by the subsystem or pathway that their identifiers have in BiGG, VMH, KEGG or MetaCyc, so a group may be only a fragment of its pathway.

- 2-Oxoglutarate + Flavin adenine dinucleotide oxidized + H2O => CO2 + Flavin adenine dinucleotide reduced + Succinate in the cytosol. AKO, no gene assigned.
- 2-Oxoglutarate + Coenzyme A + Oxidized ferredoxin => H+ + CO2 + Reduced ferredoxin + Succinyl-CoA in the cytosol. 2-oxoglutarate synthase (rev) (EC 1.2.7.3), no gene assigned.
- ATP + Bicarbonate + Pyruvate => ADP + H+ + Oxaloacetate + Phosphate in the cytosol. Pyruvate carboxylase (EC 6.4.1.1), no gene assigned.
- Dihydrolipoamide + Nicotinamide adenine dinucleotide => H+ + Lipoamide + Nicotinamide adenine dinucleotide - reduced in the cytosol. Pyruvate dehydrogenase (dihydrolipoamide dehydrogenase) reversible (EC 1.8.1.4), no gene assigned.
- 2-Oxoglutarate + H+ + Lipoamide <=> CO2 + S Succinyldihydrolipoamide in the cytosol. Oxoglutarate dehydrogenase (lipoamide) (EC 1.2.4.2), no gene assigned.
- Fumarate + Menaquinol 6 => Menaquinone 6 + Succinate in the cytosol. FRD5 (EC 1.3.99.1), no gene assigned.
- L-Malate + Menaquinone 6 => Menaquinol 6 + Oxaloacetate in the cytosol. MDH4 (EC 1.1.99.16), no gene assigned.